Galactose metabolism in Aeromicrobium massiliense JC14
Subsystem of 1033730.6 (emmamglass/ProbioticsAndWomensHealth), a genome-scale metabolic model of Aeromicrobium massiliense JC14. It holds 9 reactions and 17 genes.
The model file names no subsystems; reactions are grouped by the subsystem or pathway that their identifiers have in BiGG, VMH, KEGG or MetaCyc, so a group may be only a fragment of its pathway.
The model names genes by KEGG entries, such as ach:Achl_3558. These are probably homologs, not this organism's own genes.

- UDP-glucose <-> UDP-galactose in the cytosol. 4-epimerase (EC 5.1.3.2), encoded by ach:Achl_3558 or kfl:Kfla_2495 or mdh:AYM39_00955 or cwo:Cwoe_5134 or taz:TREAZ_1406 or cfi:Celf_3172 or aef:GEV26_15890 or arh:AHiyo8_16800 or noa:BKM31_47475.
- beta-Lactose + H2O <-> beta D-Galactose + ALPHA-D-GLUCOSE in the cytosol. Lactose galactohydrolase (EC 3.2.1.108), encoded by sur:STAUR_1759 or abas:ACPOL_3285.
- Sucrose + H2O <-> D-Fructose + ALPHA-D-GLUCOSE in the cytosol. Sucrose Alpha-Glucohydrolase (EC 3.2.1.10, 3.2.1.20, 3.2.1.26), encoded by aef:GEV26_05335 or dco:SAMEA4475696_1400 or pbu:L21SP3_01632.
- Dulcose + NAD <-> D-Tagatose + NADH + H+ in the cytosol. Galactitol:NAD+ 2-oxidoreductase (EC 1.1.1.16), encoded by malu:KU6B_04600.
- ATP + Galactose <-> D-Galactose 1-phosphate + ADP + H+ in the cytosol. ATP:D-galactose 1-phosphotransferase (EC 2.7.1.6), encoded by aef:GEV26_03210.
- D-Tagatose 6-phosphate + CTP <-> D-Tagatose 1,6-biphosphate + H+ + CDP in the cytosol. CTP:D-Tagatose 6-phosphate 1-phosphotransferase (EC 2.7.1.11), encoded by aer:AERYTH_00285.
- ITP + D-Tagatose 6-phosphate <-> H+ + IDP + D-Tagatose 1,6-biphosphate in the cytosol. ITP:D-Tagatose 6-phosphate 1-phosphotransferase (EC 2.7.1.11), encoded by aer:AERYTH_00285.
- UTP + D-Tagatose 6-phosphate <-> UDP + H+ + D-Tagatose 1,6-biphosphate in the cytosol. UTP:D-Tagatose 6-phosphate 1-phosphotransferase (EC 2.7.1.11), encoded by aer:AERYTH_00285.
- ATP + D-Tagatose 6-phosphate <-> ADP + H+ + D-Tagatose 1,6-biphosphate in the cytosol. ATP:D-tagatose-6-phosphate 1-phosphotransferase (EC 2.7.1.11, 2.7.1.144, 2.7.1.56), encoded by aer:AERYTH_00285.

Genes: ach:Achl_3558, kfl:Kfla_2495, mdh:AYM39_00955, cwo:Cwoe_5134, taz:TREAZ_1406, cfi:Celf_3172, aef:GEV26_15890, arh:AHiyo8_16800, noa:BKM31_47475, sur:STAUR_1759, abas:ACPOL_3285, aef:GEV26_05335, dco:SAMEA4475696_1400, pbu:L21SP3_01632, malu:KU6B_04600, aef:GEV26_03210, aer:AERYTH_00285